Metabolic pathways - Streptomyces explomaris (part 4 of 5)
KEGG pathway sexp01100
Organism: Streptomyces explomaris (Prokaryotes > Bacteria > Actinomycetota > Streptomyces)
The steps and any description are KEGG's general ones. This genome's genes are matched to them by orthology.
Only part of this genome's gene assignments is listed here.

Further reactions:
* (8S)-3',8-Cyclo-7,8-dihydroguanosine 5'-triphosphate <=> Precursor Z. (8S)-3',8-Cyclo-7,8-dihydroguanosine 5'-triphosphate + H2O <=> Precursor Z + Diphosphate (R11372, EC 4.6.1.17). Catalysed by cyclic pyranopterin monophosphate synthase: moaC (SLV14_004746).
* Sarcosine <=> Glycine. Sarcosine + H2O + Oxygen <=> Glycine + Formaldehyde + Hydrogen peroxide (R00610, EC 1.5.3.1). Catalysed by sarcosine oxidase: solA (SLV14_007197).
* L-Serine <=> Pyruvate. L-Serine <=> Pyruvate + Ammonia (R00220, EC 4.3.1.19). Catalysed by threonine dehydratase: ilvA.
* 8-Amino-7-(carboxyamino)nonanoate <=> Dethiobiotin. 8-Amino-7-(carboxyamino)nonanoate + ATP <=> Dethiobiotin + ADP + Orthophosphate (R12934, EC 6.3.3.3). Catalysed by dethiobiotin synthetase: bioD.
* dTDP-glucose <=> dTDP-4-oxo-6-deoxy-D-glucose. dTDP-glucose <=> dTDP-4-oxo-6-deoxy-D-glucose + H2O (R06513, EC 4.2.1.46). Catalysed by dTDP-glucose 4,6-dehydratase: rfbB (SLV14_000474).
* GDP-mannose <=> GDP-4-dehydro-6-deoxy-D-mannose. GDP-mannose <=> GDP-4-dehydro-6-deoxy-D-mannose + H2O (R00888, EC 4.2.1.47). Catalysed by GDPmannose 4,6-dehydratase: gmd (SLV14_000549).
* Agmatine <=> Putrescine. Agmatine + H2O <=> Putrescine + Urea (R01157, EC 3.5.3.11). Catalysed by agmatinase: SLV14_001763.
* N-Acetylputrescine <=> N4-Acetylaminobutanal. N-Acetylputrescine + H2O + Oxygen <=> N4-Acetylaminobutanal + Ammonia + Hydrogen peroxide (R04025, EC 1.4.3.4). Catalysed by monoamine oxidase: SLV14_000297.
* 5-Hydroxy-L-tryptophan <=> Serotonin. 5-Hydroxy-L-tryptophan <=> Serotonin + CO2 (R02701, EC 4.1.1.28). Catalysed by aromatic-L-amino-acid/L-tryptophan decarboxylase: SLV14_001823.
* 3,4-Dihydroxy-L-phenylalanine <=> Dopamine. 3,4-Dihydroxy-L-phenylalanine <=> Dopamine + CO2 (R02080, EC 4.1.1.28). Catalysed by aromatic-L-amino-acid/L-tryptophan decarboxylase: SLV14_001823.
* L-Glutamate <=> L-Glutamyl 5-phosphate. ATP + L-Glutamate <=> ADP + L-Glutamyl 5-phosphate (R00239, EC 2.7.2.11). Catalysed by glutamate 5-kinase: proB (SLV14_005318).
* (R)-2-Methylmalate <=> 2-Methylmaleate. (R)-2-Methylmalate <=> 2-Methylmaleate + H2O (R03896, EC 4.2.1.35). Catalysed by 3-isopropylmalate/(R)-2-methylmalate dehydratase large subunit: leuC; 3-isopropylmalate/(R)-2-methylmalate dehydratase small subunit: leuD.
* 2-Methylmaleate <=> D-erythro-3-Methylmalate. 2-Methylmaleate + H2O <=> D-erythro-3-Methylmalate (R03898, EC 4.2.1.35). Catalysed by 3-isopropylmalate/(R)-2-methylmalate dehydratase large subunit: leuC; 3-isopropylmalate/(R)-2-methylmalate dehydratase small subunit: leuD.
* 2-Oxo-2,3-dihydrofuran-5-acetate <=> 3-Oxoadipate. 2-Oxo-2,3-dihydrofuran-5-acetate + H2O <=> 3-Oxoadipate (R02991, EC 3.1.1.24). Catalysed by 3-oxoadipate enol-lactonase / 4-carboxymuconolactone decarboxylase: pcaC (SLV14_001473), SLV14_001766.
* cis-4-Hydroxy-D-proline <=> 1-Pyrroline-4-hydroxy-2-carboxylate. cis-4-Hydroxy-D-proline + Acceptor <=> 1-Pyrroline-4-hydroxy-2-carboxylate + Reduced acceptor (R11428, EC 1.5.99.-). Catalysed by D-hydroxyproline dehydrogenase subunit alpha: SLV14_000331.
* L-Ornithine <=> L-Glutamate 5-semialdehyde. L-Ornithine + 2-Oxoglutarate <=> L-Glutamate 5-semialdehyde + L-Glutamate (R00667, EC 2.6.1.13). Catalysed by ornithine--oxo-acid transaminase: rocD (SLV14_002983), rocD (SLV14_003773).
* GMP <=> Guanosine. GMP + H2O <=> Guanosine + Orthophosphate (R01227, EC 3.1.3.5). Catalysed by 5'-nucleotidase: SLV14_003291, SLV14_006414.
* Isocitrate <=> Citrate. Citrate <=> Isocitrate (R01324, EC 4.2.1.3). Catalysed by aconitate hydratase A / 2-methylisocitrate dehydratase: acnA.
* L-Arogenate <=> L-Phenylalanine. L-Arogenate <=> L-Phenylalanine + H2O + CO2 (R00691, EC 4.2.1.51). Catalysed by prephenate dehydratase: pheA.
* L-Glutamate 5-semialdehyde <=> L-Glutamate. L-Glutamate 5-semialdehyde + NADP+ + H2O <=> L-Glutamate + NADPH + H+ (R13148, EC 1.2.1.88). Catalysed by 1-pyrroline-5-carboxylate dehydrogenase: pruA (SLV14_002313).
* Nitrite <=> Ammonia. Ammonia + 3 NAD+ + 2 H2O <=> Nitrite + 3 NADH + 3 H+ (R00787, EC 1.7.1.15). Catalysed by nitrite reductase (NADH) small subunit: nirD (SLV14_005438).
* Starch <=> D-Glucose 1-phosphate. Starch + Orthophosphate <=> Amylose + D-Glucose 1-phosphate (R02111, EC 2.4.1.1). Catalysed by 4-alpha-glucanotransferase: malQ (SLV14_005263); pullulanase: pulA (SLV14_005698).
* Hexadecanoic acid <=> Palmitoyl-CoA. ATP + Hexadecanoic acid + CoA <=> AMP + Palmitoyl-CoA + Diphosphate (R01280, EC 6.2.1.3). Catalysed by long-chain-fatty-acid---CoA ligase: SLV14_007491.
* Ubiquinone + NADH + H+ => Ubiquinol + NAD+. Ubiquinone + NADH + H+ + 4 H+ <=> Ubiquinol + NAD+ + 4 H+ (R11945, EC 7.1.1.2). Catalysed by NADH-quinone oxidoreductase subunit A: SLV14_004431, SLV14_004463; NADH-quinone oxidoreductase subunit B: SLV14_004432, SLV14_004464; NADH-quinone oxidoreductase subunit C: SLV14_004433, SLV14_004465; NADH-quinone oxidoreductase subunit D: SLV14_003421, SLV14_004434; NADH-quinone oxidoreductase subunit E: nuoE (SLV14_004435); NADH-quinone oxidoreductase subunit F: nuoF (SLV14_004436); NADH-quinone oxidoreductase subunit G: SLV14_004437; NADH-quinone oxidoreductase subunit H: nuoH (SLV14_004438), SLV14_004466; NADH-quinone oxidoreductase subunit I: nuoI (SLV14_004439), SLV14_004467; NADH-quinone oxidoreductase subunit J: SLV14_004440, SLV14_004468; NADH-quinone oxidoreductase subunit K: nuoK (SLV14_004441), nuoK (SLV14_004469); NADH-quinone oxidoreductase subunit L: nuoL (SLV14_004442), SLV14_004470; NADH-quinone oxidoreductase subunit M: SLV14_004443, SLV14_004471; NADH-quinone oxidoreductase subunit N: nuoN (SLV14_004444), SLV14_004472.
* D-Ribose 5-phosphate + D-Glyceraldehyde 3-phosphate + L-Glutamine <=> Pyridoxal phosphate. D-Ribose 5-phosphate + D-Glyceraldehyde 3-phosphate + L-Glutamine <=> Pyridoxal phosphate + L-Glutamate + 3 H2O + Orthophosphate (R10089, EC 4.3.3.6). Catalysed by pyridoxal 5'-phosphate synthase pdxS subunit: pdxS (SLV14_006487); pyridoxal 5'-phosphate synthase pdxT subunit: pdxT (SLV14_006488).
* Malonyl-[acyl-carrier protein] + Hexadecanoyl-[acp] <=> 3-Oxostearoyl-[acp]. Hexadecanoyl-[acp] + Malonyl-[acyl-carrier protein] <=> 3-Oxostearoyl-[acp] + Acyl-carrier protein + CO2 (R07762, EC 2.3.1.179). Catalysed by 3-oxoacyl-[acyl-carrier-protein] synthase II: fabF.
* 3-Oxostearoyl-[acp] <=> (3R)-3-Hydroxyoctadecanoyl-[acyl-carrier protein]. 3-Oxostearoyl-[acp] + NADPH + H+ <=> (3R)-3-Hydroxyoctadecanoyl-[acyl-carrier protein] + NADP+ (R07763, EC 1.1.1.100). Catalysed by 3-oxoacyl-[acyl-carrier protein] reductase: SLV14_000655, fabG.
* CoA <=> Acyl-carrier protein. CoA + Apo-[acyl-carrier protein] <=> Adenosine 3',5'-bisphosphate + Acyl-carrier protein (R01625, EC 2.7.8.7). Catalysed by enterobactin synthetase component D / holo-[acyl-carrier protein] synthase: SLV14_000490.
* Hexadecanoyl-[acp] <=> Hexadecenoyl-[acyl-carrier protein]. Hexadecanoyl-[acp] + 2 Reduced ferredoxin + Oxygen + 2 H+ <=> Hexadecenoyl-[acyl-carrier protein] + 2 Oxidized ferredoxin + 2 H2O (R08161, EC 1.14.19.2). Catalysed by acyl-[acyl-carrier protein] desaturase: SLV14_005266.
* (S)-3-Hydroxybutanoyl-CoA <=> (R)-3-Hydroxybutanoyl-CoA (R03276, EC 5.1.2.3). Catalysed by 3-hydroxyacyl-CoA dehydrogenase / enoyl-CoA hydratase / 3-hydroxybutyryl-CoA epimerase: SLV14_001287.
* Butanoyl-CoA <=> Crotonoyl-CoA. Butanoyl-CoA + NADP+ <=> Crotonoyl-CoA + NADPH + H+ (R09738, EC 1.3.1.86). Catalysed by crotonyl-CoA reductase: ccrA (SLV14_001414).
* Crotonoyl-CoA <=> Butanoyl-CoA. Butanoyl-CoA + NAD+ <=> Crotonoyl-CoA + NADH + H+ (R01171, EC 1.3.1.44). Catalysed by enoyl-[acyl-carrier protein] reductase / trans-2-enoyl-CoA reductase (NAD+): fabV.
* 3-Oxopropanoate <=> beta-Alanine. beta-Alanine + 2-Oxoglutarate <=> 3-Oxopropanoate + L-Glutamate (R00908, EC 2.6.1.19). Catalysed by 4-aminobutyrate aminotransferase / (S)-3-amino-2-methylpropionate transaminase / 5-aminovalerate transaminase: gabT.
* Propanoyl-CoA <=> Propanoyl phosphate. Propanoyl-CoA + Orthophosphate <=> Propanoyl phosphate + CoA (R00921, EC 2.3.1.8). Catalysed by phosphate acetyltransferase: pta.
* Propanoyl-CoA <=> 2-Methylacetoacetyl-CoA. Propanoyl-CoA + Acetyl-CoA <=> CoA + 2-Methylacetoacetyl-CoA (R00927, EC 2.3.1.16). Catalysed by acetyl-CoA acyltransferase: SLV14_005612.
* Fumarate <=> L-Aspartate. L-Aspartate <=> Fumarate + Ammonia (R00490, EC 4.3.1.1). Catalysed by aspartate ammonia-lyase: aspA (SLV14_007214).
* L-Glutamate <=> L-Glutamine. L-Glutamine + H2O <=> L-Glutamate + Ammonia (R00256, EC 3.5.1.2, 6.3.5.5). Catalysed by carbamoyl-phosphate synthase large subunit: carB; carbamoyl-phosphate synthase small subunit: carA; phosphoribosylformylglycinamidine synthase subunit PurQ / glutaminase: purQ.
* 2-Oxoglutarate <=> L-Glutamate. 2 L-Glutamate + NADP+ <=> L-Glutamine + 2-Oxoglutarate + NADPH + H+ (R00114, EC 1.4.1.13). Catalysed by glutamate synthase (NADPH) large chain: gltB; glutamate synthase (NADPH) small chain: SLV14_005907.
* L-Glutamate <=> (S)-1-Pyrroline-5-carboxylate. (S)-1-Pyrroline-5-carboxylate + NAD+ + 2 H2O <=> L-Glutamate + NADH + H+ (R00707, EC 1.2.1.88). Catalysed by 1-pyrroline-5-carboxylate dehydrogenase: pruA.
* 2-Oxoglutarate <=> L-Glutamate. L-Glutamate + NAD+ + H2O <=> 2-Oxoglutarate + Ammonia + NADH + H+ (R00243, EC 1.4.1.2). Catalysed by glutamate dehydrogenase: SLV14_004968.
* Glyoxylate <=> 2-Hydroxy-3-oxopropanoate. 2 Glyoxylate <=> 2-Hydroxy-3-oxopropanoate + CO2 (R00013, EC 4.1.1.47). Catalysed by tartronate-semialdehyde synthase: gcl (SLV14_000663).
* (4R)-4-Hydroxy-2-oxoglutarate <=> L-erythro-4-Hydroxyglutamate. L-erythro-4-Hydroxyglutamate + 2-Oxoglutarate <=> (4R)-4-Hydroxy-2-oxoglutarate + L-Glutamate (R05052, EC 2.6.1.1). Catalysed by aspartate aminotransferase: SLV14_004515.
* L-erythro-4-Hydroxyglutamate <=> L-1-Pyrroline-3-hydroxy-5-carboxylate. L-1-Pyrroline-3-hydroxy-5-carboxylate + NAD+ + 2 H2O <=> L-erythro-4-Hydroxyglutamate + NADH + H+ (R04444, EC 1.2.1.88). Catalysed by 1-pyrroline-5-carboxylate dehydrogenase: pruA.
* L-erythro-4-Hydroxyglutamate <=> L-1-Pyrroline-3-hydroxy-5-carboxylate. L-1-Pyrroline-3-hydroxy-5-carboxylate + NADP+ + 2 H2O <=> L-erythro-4-Hydroxyglutamate + NADPH + H+ (R04445, EC 1.2.1.88). Catalysed by 1-pyrroline-5-carboxylate dehydrogenase: pruA.
* L-erythro-4-Hydroxyglutamate <=> L-4-Hydroxyglutamate semialdehyde. L-erythro-4-Hydroxyglutamate + NADH + H+ <=> L-4-Hydroxyglutamate semialdehyde + NAD+ + H2O (R05051, EC 1.2.1.88). Catalysed by 1-pyrroline-5-carboxylate dehydrogenase: pruA.
* L-Threonine <=> L-2-Amino-3-oxobutanoic acid. L-Threonine + NAD+ <=> L-2-Amino-3-oxobutanoic acid + NADH + H+ (R01465, EC 1.1.1.103). Catalysed by threonine 3-dehydrogenase: tdh (SLV14_007145).
* Acetate <=> Acetyl adenylate. ATP + Acetate <=> Diphosphate + Acetyl adenylate (R00316, EC 6.2.1.1). Catalysed by acetyl-CoA synthetase: acs.
* Acetyl adenylate <=> Acetyl-CoA. Acetyl adenylate + CoA <=> AMP + Acetyl-CoA (R00236, EC 6.2.1.1). Catalysed by acetyl-CoA synthetase: acs.
* Acetyl phosphate <=> Acetate. Acetyl phosphate + H2O <=> Acetate + Orthophosphate (R00317, EC 3.6.1.7). Catalysed by acylphosphatase: SLV14_002248.
* Pyruvate <=> Acetyl-CoA. Pyruvate + CoA + NAD+ <=> Acetyl-CoA + CO2 + NADH + H+ (R00209, EC 1.2.1.104). Catalysed by pyruvate dehydrogenase E1 component: aceE (SLV14_005529), aceE (SLV14_005745); pyruvate dehydrogenase E2 component (dihydrolipoyllysine-residue acetyltransferase): sucB (SLV14_005747).
* Pyruvate <=> (R)-Lactate. (R)-Lactate + NAD+ <=> Pyruvate + NADH + H+ (R00704, EC 1.1.1.28). Catalysed by D-lactate dehydrogenase: SLV14_005805.
* Pyruvate <=> L-Cysteine. L-Cysteine + H2O <=> Hydrogen sulfide + Pyruvate + Ammonia (R00782, EC 4.4.1.13). Catalysed by cysteine-S-conjugate beta-lyase: metC.
* L-Cystine <=> Thiocysteine. L-Cystine + H2O <=> Pyruvate + Ammonia + Thiocysteine (R02408, EC 4.4.1.13). Catalysed by cysteine-S-conjugate beta-lyase: metC.
* L-Cysteate <=> 3-Sulfopyruvate. L-Cysteate + 2-Oxoglutarate <=> 3-Sulfopyruvate + L-Glutamate (R02433, EC 2.6.1.1). Catalysed by aspartate aminotransferase: SLV14_004515.
* Pyruvate <=> Mercaptopyruvate. Mercaptopyruvate + Thioredoxin <=> Hydrogen sulfide + Pyruvate + Thioredoxin disulfide (R03105, EC 2.8.1.2). Catalysed by thiosulfate/3-mercaptopyruvate sulfurtransferase: SLV14_002024.
* 3-Sulfinylpyruvate <=> 3-Sulfino-L-alanine. 3-Sulfino-L-alanine + 2-Oxoglutarate <=> 3-Sulfinylpyruvate + L-Glutamate (R02619, EC 2.6.1.1). Catalysed by aspartate aminotransferase: SLV14_004515.
* 3-Sulfino-L-alanine <=> Hypotaurine. 3-Sulfino-L-alanine <=> Hypotaurine + CO2 (R02466, EC 4.1.1.15). Catalysed by glutamate decarboxylase: SLV14_003447.
* Taurine <=> L-Cysteate. L-Cysteate <=> Taurine + CO2 (R01682, EC 4.1.1.15). Catalysed by glutamate decarboxylase: SLV14_003447.
* Mercaptopyruvate <=> L-Cysteine. L-Cysteine + 2-Oxoglutarate <=> Mercaptopyruvate + Glutamate (R00896, EC 2.6.1.1). Catalysed by aspartate aminotransferase: SLV14_004515.
* Phosphoenolpyruvate <=> Pyruvate. Nucleoside triphosphate + Pyruvate <=> NDP + Phosphoenolpyruvate (R02320, EC 2.7.1.40). Catalysed by pyruvate kinase: pyk.
* Phosphoenolpyruvate <=> Enolpyruvoyl-2-diphospho-5'-guanosine. Phosphoenolpyruvate + GTP <=> Enolpyruvoyl-2-diphospho-5'-guanosine + Diphosphate (R12646, EC 2.7.7.105). Catalysed by 2-phospho-L-lactate/phosphoenolpyruvate guanylyltransferase: cofC.
* Enolpyruvoyl-2-diphospho-5'-guanosine <=> Dehydro coenzyme F420-0. Enolpyruvoyl-2-diphospho-5'-guanosine + 7,8-Didemethyl-8-hydroxy-5-deazariboflavin <=> GMP + Dehydro coenzyme F420-0 (R12648, EC 2.7.8.28). Catalysed by LPPG:FO 2-phospho-L-lactate transferase: cofD.
* 2-Oxoglutarate <=> Succinyl-CoA. 2-Oxoglutarate + CoA + NAD+ <=> Succinyl-CoA + CO2 + NADH + H+ (R08549, EC 1.2.1.105). Catalysed by multifunctional 2-oxoglutarate metabolism enzyme: SLV14_002525.
* D-Glutamate <=> D-Glutamine. D-Glutamine + H2O <=> D-Glutamate + Ammonia (R01579, EC 3.5.1.2). Catalysed by phosphoribosylformylglycinamidine synthase subunit PurQ / glutaminase: purQ.
* (3S)-Citramalyl-CoA <=> (S)-2-Methylmalate. Succinyl-CoA + (S)-2-Methylmalate <=> Succinate + (3S)-Citramalyl-CoA (R03154, EC 2.8.3.22). Catalysed by itaconate CoA-transferase: SLV14_001800.
* 2-Methylpropanoyl-CoA <=> 2-Methylprop-2-enoyl-CoA. 2-Methylpropanoyl-CoA + Acceptor <=> 2-Methylprop-2-enoyl-CoA + Reduced acceptor (R02661, EC 1.3.8.7). Catalysed by acyl-CoA dehydrogenase: SLV14_000889.
* 2-Methylprop-2-enoyl-CoA <=> (S)-3-Hydroxyisobutyryl-CoA. 2-Methylprop-2-enoyl-CoA + H2O <=> (S)-3-Hydroxyisobutyryl-CoA (R04224, EC 4.2.1.17). Catalysed by 3-hydroxyacyl-CoA dehydrogenase / enoyl-CoA hydratase / 3-hydroxybutyryl-CoA epimerase: SLV14_001287.
* (S)-Methylmalonate semialdehyde <=> L-3-Aminoisobutanoate. L-3-Aminoisobutanoate + 2-Oxoglutarate <=> (S)-Methylmalonate semialdehyde + L-Glutamate (R04188, EC 2.6.1.22). Catalysed by 4-aminobutyrate aminotransferase / (S)-3-amino-2-methylpropionate transaminase / 5-aminovalerate transaminase: gabT.
* Maleylpyruvate <=> 3-Fumarylpyruvate (R03868, EC 5.2.1.4). Catalysed by maleylpyruvate isomerase: SLV14_006812.
* L-Phenylalanine <=> 2-Phenylacetamide. L-Phenylalanine + Oxygen <=> 2-Phenylacetamide + CO2 (R00698, EC 1.11.1.21). Catalysed by catalase-peroxidase: katG (SLV14_000292), katG (SLV14_007499).
* L-Phenylalanine <=> Phenethylamine. L-Phenylalanine <=> Phenethylamine + CO2 (R00699, EC 4.1.1.28). Catalysed by aromatic-L-amino-acid/L-tryptophan decarboxylase: SLV14_001823.
* 4-Coumaryl alcohol <=> p-Hydroxyphenyl lignin (R04007, EC 1.11.1.21). Catalysed by catalase-peroxidase: katG.
* Coniferyl alcohol <=> Guaiacyl lignin (R02596, EC 1.11.1.21). Catalysed by catalase-peroxidase: katG.
* Sinapyl alcohol <=> Syringyl lignin (R03919, EC 1.11.1.21). Catalysed by catalase-peroxidase: katG.
* Itaconate <=> Itaconyl-CoA. ATP + Itaconate + CoA <=> ADP + Orthophosphate + Itaconyl-CoA (R02404, EC 6.2.1.5). Catalysed by succinyl-CoA synthetase alpha subunit: sucD; succinyl-CoA synthetase beta subunit: sucC.
* Itaconate <=> Itaconyl-CoA. Succinyl-CoA + Itaconate <=> Succinate + Itaconyl-CoA (R02407, EC 2.8.3.-). Catalysed by itaconate CoA-transferase: SLV14_001800.
* 2-Deoxy-5-keto-D-gluconic acid 6-phosphate <=> 2-Deoxy-5-keto-D-gluconic acid. 2-Deoxy-5-keto-D-gluconic acid + ATP <=> 2-Deoxy-5-keto-D-gluconic acid 6-phosphate + ADP (R05661, EC 2.7.1.92). Catalysed by 5-dehydro-2-deoxygluconokinase: iolC (SLV14_005207).
* D-Fructose 6-phosphate <=> D-Fructose 1,6-bisphosphate. Diphosphate + D-Fructose 6-phosphate <=> Orthophosphate + D-Fructose 1,6-bisphosphate (R00764, EC 2.7.1.90). Catalysed by ATP-dependent phosphofructokinase / diphosphate-dependent phosphofructokinase: SLV14_000677, SLV14_002418.
* GTP <=> Guanosine 3'-diphosphate 5'-triphosphate. ATP + GTP <=> AMP + Guanosine 3'-diphosphate 5'-triphosphate (R00429, EC 2.7.6.5). Catalysed by GTP diphosphokinase / guanosine-3',5'-bis(diphosphate) 3'-diphosphatase: SLV14_006497.
* Guanosine 3',5'-bis(diphosphate) <=> GDP. Guanosine 3',5'-bis(diphosphate) + H2O <=> GDP + Diphosphate (R00336, EC 3.1.7.2). Catalysed by GTP diphosphokinase / guanosine-3',5'-bis(diphosphate) 3'-diphosphatase: SLV14_006497.
* GDP <=> GTP. GTP + Pyruvate <=> GDP + Phosphoenolpyruvate (R00430, EC 2.7.1.40). Catalysed by pyruvate kinase: pyk.
* Guanine <=> GMP. GMP + Diphosphate <=> Guanine + 5-Phospho-alpha-D-ribose 1-diphosphate (R01229, EC 2.4.2.8). Catalysed by hypoxanthine phosphoribosyltransferase: hpt (SLV14_003436).
* Xanthine <=> Xanthosine 5'-phosphate. Xanthosine 5'-phosphate + Diphosphate <=> Xanthine + 5-Phospho-alpha-D-ribose 1-diphosphate (R02142, EC 2.4.2.8). Catalysed by hypoxanthine phosphoribosyltransferase: hpt.
* Xanthosine 5'-phosphate <=> Xanthosine. Xanthosine 5'-phosphate + H2O <=> Xanthosine + Orthophosphate (R02719, EC 3.1.3.5). Catalysed by 5'-nucleotidase: SLV14_003291, SLV14_006414.
* dGTP <=> dGMP. dGTP + H2O <=> dGMP + Diphosphate (R01855, EC 3.6.1.-). Catalysed by XTP/dITP diphosphohydrolase: rdgB (SLV14_005067).
* dGTP <=> Deoxyguanosine. dGTP + H2O <=> Deoxyguanosine + Triphosphate (R01856, EC 3.1.5.1). Catalysed by dGTPase: dgt (SLV14_002389).
* Deoxyguanosine <=> dGMP. dGMP + H2O <=> Deoxyguanosine + Orthophosphate (R01968, EC 3.1.3.5). Catalysed by 5'-nucleotidase: SLV14_003291, SLV14_006414.
* Tetrahydrofolate <=> 10-Formyltetrahydrofolate. 10-Formyltetrahydrofolate + H2O <=> Formate + Tetrahydrofolate (R00944, EC 3.5.1.10). Catalysed by formyltetrahydrofolate deformylase: purU (SLV14_003103).
* Tetrahydrofolate <=> 10-Formyltetrahydrofolate. L-Methionyl-tRNA + 10-Formyltetrahydrofolate <=> Tetrahydrofolate + N-Formylmethionyl-tRNA (R03940, EC 2.1.2.9). Catalysed by methionyl-tRNA formyltransferase: fmt (SLV14_006537).
* Tetrahydrofolate <=> 5,10-Methenyltetrahydrofolate. 5'-Phosphoribosylglycinamide + 5,10-Methenyltetrahydrofolate + H2O <=> 5'-Phosphoribosyl-N-formylglycinamide + Tetrahydrofolate (R04326, EC 2.1.2.2). Catalysed by phosphoribosylglycinamide formyltransferase 1: purN.
* Thiosulfate <=> Sulfite. Thiosulfate + Cyanide ion <=> Sulfite + Thiocyanate (R01931, EC 2.8.1.1). Catalysed by thiosulfate/3-mercaptopyruvate sulfurtransferase: SLV14_002024.
* AMP <=> Adenosine. ATP + Adenosine <=> ADP + AMP (R00185, EC 2.7.1.20). Catalysed by adenosine kinase: SLV14_005770.
* dATP <=> dADP. dATP + Pyruvate <=> dADP + Phosphoenolpyruvate (R01138, EC 2.7.1.40). Catalysed by pyruvate kinase: pyk.
* dAMP <=> Deoxyadenosine. dAMP + H2O <=> Deoxyadenosine + Orthophosphate (R02088, EC 3.1.3.5). Catalysed by 5'-nucleotidase: SLV14_003291, SLV14_006414.
* Cob(I)yrinate a,c diamide <=> Adenosyl cobyrinate a,c diamide. Cob(I)yrinate a,c diamide + ATP <=> Adenosyl cobyrinate a,c diamide + Triphosphate (R05220, EC 2.5.1.17). Catalysed by cob(I)alamin adenosyltransferase: cobO.
* IMP <=> Hypoxanthine. IMP + Diphosphate <=> Hypoxanthine + 5-Phospho-alpha-D-ribose 1-diphosphate (R01132, EC 2.4.2.8). Catalysed by hypoxanthine phosphoribosyltransferase: hpt.
* IMP <=> GMP. IMP + Ammonia + NADP+ <=> GMP + NADPH + H+ (R01134, EC 1.7.1.7). Catalysed by GMP reductase: SLV14_006543.
* Dimethylallyl diphosphate <=> tRNA containing 6-isopentenyladenosine. Dimethylallyl diphosphate + tRNA adenine <=> Diphosphate + tRNA containing 6-isopentenyladenosine (R01122, EC 2.5.1.75). Catalysed by tRNA dimethylallyltransferase: miaA (SLV14_002087).
* 3-Methyl-2-oxobutanoic acid <=> L-Valine. L-Valine + Pyruvate <=> 3-Methyl-2-oxobutanoic acid + L-Alanine (R01215, EC 2.6.1.66). Catalysed by alanine-synthesizing transaminase: SLV14_001111.
* 3-Methyl-2-oxobutanoic acid <=> [Dihydrolipoyllysine-residue (2-methylpropanoyl)transferase] S-(2-methylpropanoyl)dihydrolipoyllysine. 3-Methyl-2-oxobutanoic acid + Enzyme N6-(lipoyl)lysine <=> [Dihydrolipoyllysine-residue (2-methylpropanoyl)transferase] S-(2-methylpropanoyl)dihydrolipoyllysine + CO2 (R01701, EC 1.2.4.4). Catalysed by 2-oxoisovalerate dehydrogenase E1 component subunit alpha: pdhA.
* 2-Oxobutanoate <=> 2-(alpha-Hydroxypropyl)thiamine diphosphate. 2-Oxobutanoate + Thiamin diphosphate <=> 2-(alpha-Hydroxypropyl)thiamine diphosphate + CO2 (R10996, EC 1.2.4.4). Catalysed by 2-oxoisovalerate dehydrogenase E1 component subunit alpha: pdhA.
* 2-(alpha-Hydroxypropyl)thiamine diphosphate <=> Enzyme N6-(S-propyldihydrolipoyl)lysine. 2-(alpha-Hydroxypropyl)thiamine diphosphate + Enzyme N6-(lipoyl)lysine <=> Enzyme N6-(S-propyldihydrolipoyl)lysine + Thiamin diphosphate (R10997, EC 1.2.4.4). Catalysed by 2-oxoisovalerate dehydrogenase E1 component subunit alpha: pdhA.
* (S)-3-Methyl-2-oxopentanoic acid <=> [Dihydrolipoyllysine-residue (2-methylpropanoyl)transferase] S-(2-methylbutanoyl)dihydrolipoyllysine. (S)-3-Methyl-2-oxopentanoic acid + Enzyme N6-(lipoyl)lysine <=> [Dihydrolipoyllysine-residue (2-methylpropanoyl)transferase] S-(2-methylbutanoyl)dihydrolipoyllysine + CO2 (R04225, EC 1.2.4.4). Catalysed by 2-oxoisovalerate dehydrogenase E1 component subunit alpha: pdhA.
* alpha-D-Glucose <=> D-Fructose (R00878, EC 5.3.1.5). Catalysed by xylose isomerase: xylA (SLV14_001067).
* D-Fructose 1-phosphate <=> D-Fructose 1,6-bisphosphate. ATP + D-Fructose 1-phosphate <=> ADP + D-Fructose 1,6-bisphosphate (R13203, EC 2.7.1.56). Catalysed by 1-phosphofructokinase: pfkB (SLV14_004709).
* D-Fructose <=> D-Fructose 1-phosphate. Protein N(pi)-phospho-L-histidine + D-Fructose <=> Protein histidine + D-Fructose 1-phosphate (R03232, EC 2.7.1.202). Catalysed by fructose PTS system EIIBC or EIIC component: SLV14_004710.
* alpha-D-Glucose <=> beta-D-Glucose (R01602, EC 5.1.3.3). Catalysed by aldose 1-epimerase: SLV14_000251, SLV14_005508.
* beta-D-Glucose <=> beta-D-Glucose 6-phosphate. ATP + beta-D-Glucose <=> ADP + beta-D-Glucose 6-phosphate (R01600, EC 2.7.1.2). Catalysed by glucokinase: SLV14_006654.
* beta-D-Glucose <=> beta-D-Glucose 6-phosphate. Polyphosphate + beta-D-Glucose <=> Polyphosphate + beta-D-Glucose 6-phosphate (R02187, EC 2.7.1.63). Catalysed by polyphosphate glucokinase: SLV14_002762.
* alpha-D-Glucose 6-phosphate <=> alpha-D-Glucose. Protein N(pi)-phospho-L-histidine + D-Glucose <=> Protein histidine + alpha-D-Glucose 6-phosphate (R02738, EC 2.7.1.199). Catalysed by sugar PTS system EIIA component: SLV14_006858.
* CMP <=> Cytidine. CMP + H2O <=> Cytidine + Orthophosphate (R00511, EC 3.1.3.5). Catalysed by 5'-nucleotidase: SLV14_003291, SLV14_006414.
* CDP <=> CMP. ATP + CMP <=> ADP + CDP (R00512, EC 2.7.4.25). Catalysed by CMP/dCMP kinase: cmk (SLV14_006160).
* dCTP <=> dUTP. dCTP + H2O <=> dUTP + Ammonia (R02325, EC 3.5.4.13). Catalysed by dCTP deaminase: dcd (SLV14_004245).
* dUDP <=> dUMP. ATP + dUMP <=> ADP + dUDP (R02098, EC 2.7.4.9). Catalysed by dTMP kinase: tmk.
* Cadaverine <=> 5-Aminopentanal. Cadaverine + H2O + Oxygen <=> 5-Aminopentanal + Ammonia + Hydrogen peroxide (R06740, EC 1.4.3.21). Catalysed by primary-amine oxidase: SLV14_001843.
* L-Serine <=> L-Cysteine. L-Serine + Hydrogen sulfide <=> L-Cysteine + H2O (R00891, EC 4.2.1.22). Catalysed by cystathionine beta-synthase: SLV14_004873, SLV14_006968.
* Chitin <=> N-Acetyl-D-glucosamine. Chitin + H2O <=> N-Acetyl-D-glucosamine + Chitin (R01206, EC 3.2.1.14). Catalysed by chitinase: SLV14_002825.
* Chitin <=> Chitobiose. Chitin + H2O <=> Chitobiose + Chitin (R02334, EC 3.2.1.14). Catalysed by chitinase: SLV14_002825.
* Uroporphyrinogen I <=> Coproporphyrinogen I. Uroporphyrinogen I <=> Coproporphyrinogen I + 4 CO2 (R04972, EC 4.1.1.37). Catalysed by uroporphyrinogen decarboxylase: hemE.
* Heme <=> Heme O. Heme + H2O + trans,trans-Farnesyl diphosphate <=> Heme O + Diphosphate (R07411, EC 2.5.1.141). Catalysed by heme o synthase: SLV14_005999.
* Heme O <=> Heme A. Heme O + H2O + 2 Acceptor <=> Heme A + 2 Reduced acceptor (R07412, EC 1.17.99.9). Catalysed by heme a synthase: SLV14_006002.
* UMP <=> Uridine. UMP + H2O <=> Uridine + Orthophosphate (R00963, EC 3.1.3.5). Catalysed by 5'-nucleotidase: SLV14_003291, SLV14_006414.
* UMP <=> Uracil. UMP + Diphosphate <=> Uracil + 5-Phospho-alpha-D-ribose 1-diphosphate (R00966, EC 2.4.2.9). Catalysed by uracil phosphoribosyltransferase: upp (SLV14_003809); pyrimidine operon attenuation protein / uracil phosphoribosyltransferase: pyrR (SLV14_006522).
* Riboflavin <=> FMN. FMN + H2O <=> Riboflavin + Orthophosphate (R00548, EC 3.1.3.2). Catalysed by tartrate-resistant acid phosphatase type 5: SLV14_001166.
* Thiamin diphosphate <=> Thiamin monophosphate. Thiamin diphosphate + H2O <=> Thiamin monophosphate + Orthophosphate (R00615, EC 3.6.1.-). Catalysed by ribosome biogenesis GTPase / thiamine phosphate phosphatase: rsgA.
* 1-Phosphatidyl-D-myo-inositol <=> Inositol 1-phosphate. 1-Phosphatidyl-D-myo-inositol + H2O <=> Inositol 1-phosphate + 1,2-Diacyl-sn-glycerol (R03332, EC 3.1.4.3). Catalysed by phospholipase C: SLV14_002334.
* 1-Phosphatidyl-D-myo-inositol <=> Phosphatidyl-myo-inositol monomannoside. GDP-D-mannose + 1-Phosphatidyl-D-myo-inositol <=> GDP + Phosphatidyl-myo-inositol monomannoside (R12038, EC 2.4.1.345). Catalysed by phosphatidyl-myo-inositol alpha-mannosyltransferase: SLV14_006485.
* Triacylated phosphatidyl-myo-inositol dimannoside <=> Triacylated phosphatidyl-myo-inositol trimannoside. GDP-D-mannose + Triacylated phosphatidyl-myo-inositol dimannoside <=> GDP + Triacylated phosphatidyl-myo-inositol trimannoside (R11994, EC 2.4.1.-). Catalysed by alpha-1,6-mannosyltransferase: SLV14_006823.
* Links Ubiquinol and Ubiquinone. 2 Ubiquinol + Oxygen + 4 H+ <=> 2 Ubiquinone + 2 H2O + 4 H+ (R11325, EC 7.1.1.7). Catalysed by cytochrome bd ubiquinol oxidase subunit I: SLV14_003965, SLV14_007611; cytochrome bd ubiquinol oxidase subunit II: cydB (SLV14_003964), SLV14_007612.
* L-Homocysteine <=> L-Methionine. S-Methyl-L-methionine + L-Homocysteine <=> 2 L-Methionine (R11063, EC 2.1.1.10). Catalysed by homocysteine S-methyltransferase: mmuM (SLV14_001061).
* UDP-N-acetylmuramoyl-L-alanyl-gamma-D-glutamyl-meso-2,6-diaminopimelate <=> UDP-N-acetylmuramoyl-L-alanyl-D-glutamyl-6-carboxy-L-lysyl-D-alanyl-D-alanine. ATP + UDP-N-acetylmuramoyl-L-alanyl-gamma-D-glutamyl-meso-2,6-diaminopimelate + D-Alanyl-D-alanine <=> ADP + Orthophosphate + UDP-N-acetylmuramoyl-L-alanyl-D-glutamyl-6-carboxy-L-lysyl-D-alanyl-D-alanine (R04617, EC 6.3.2.10). Catalysed by UDP-N-acetylmuramoyl-tripeptide--D-alanyl-D-alanine ligase: murF (SLV14_005838).
